Carnobacterium_maltaromaticum_S42_bc37__testmultiplegenomes.RAST.fbamodel (TheMEMOLab/SalmonMicrobialGenomeAtlas_SMGA): Starch and sucrose metabolism
Organism: Carnobacterium maltaromaticum
7 reactions and 17 genes.
The model file names no subsystems; reactions are grouped by the subsystem or pathway that their identifiers have in BiGG, VMH, KEGG or MetaCyc, so a group may be only a fragment of its pathway.

reaction | equation | compartment | EC | gene rule | PMID
alpha,alpha-Trehalose:orthophosphate beta-D-glucosyltransferase | Phosphate + TRHL ⇌ D-Glucose + beta-D-Glucose 1-phosphate | cytosol_0 | 2.4.1.64 | Carnobacterium_maltaromaticum_S42_bc37__testmultiplegenomes.RAST.CDS.2826 or Carnobacterium_maltaromaticum_S42_bc37__testmultiplegenomes.RAST.CDS.2824 or Carnobacterium_maltaromaticum_S42_bc37__testmultiplegenomes.RAST.CDS.2827 or Carnobacterium_maltaromaticum_S42_bc37__testmultiplegenomes.RAST.CDS.2825 | -
Maltose phosphate 1 beta D glucosyltransferase | Phosphate + Maltose ⇌ D-Glucose + beta-D-Glucose 1-phosphate | cytosol_0 | 2.4.1.8 | Carnobacterium_maltaromaticum_S42_bc37__testmultiplegenomes.RAST.CDS.2824 or Carnobacterium_maltaromaticum_S42_bc37__testmultiplegenomes.RAST.CDS.2827 or Carnobacterium_maltaromaticum_S42_bc37__testmultiplegenomes.RAST.CDS.2825 or Carnobacterium_maltaromaticum_S42_bc37__testmultiplegenomes.RAST.CDS.2826 | -
alpha,alpha-Trehalose-6-phosphate phosphoglucohydrolase | H2O + Trehalose 6-phosphate ⇌ D-Glucose + D-glucose-6-phosphate | cytosol_0 | 3.2.1.122, 3.2.1.93 | Carnobacterium_maltaromaticum_S42_bc37__testmultiplegenomes.RAST.CDS.4201 | -
beta-D-Glucose 1-phosphate 1,6-phosphomutase | beta-D-Glucose 1-phosphate ⇌ beta-D-Glucose 6-phosphate | cytosol_0 | 5.4.2.6 | Carnobacterium_maltaromaticum_S42_bc37__testmultiplegenomes.RAST.CDS.2823 | -
Maltose-6'-phosphate 6-phosphoglucohydrolase | H2O + maltose-6-phosphate → D-Glucose + D-glucose-6-phosphate | cytosol_0 | 3.2.1.122 | Carnobacterium_maltaromaticum_S42_bc37__testmultiplegenomes.RAST.CDS.881 | -
cellobiose glucohydrolase | H2O + CELB → 2 D-Glucose | cytosol_0 | 3.2.1.21, 3.2.1.74 | Carnobacterium_maltaromaticum_S42_bc37__testmultiplegenomes.RAST.CDS.2429 or Carnobacterium_maltaromaticum_S42_bc37__testmultiplegenomes.RAST.CDS.3890 or Carnobacterium_maltaromaticum_S42_bc37__testmultiplegenomes.RAST.CDS.514 or Carnobacterium_maltaromaticum_S42_bc37__testmultiplegenomes.RAST.CDS.3900 or Carnobacterium_maltaromaticum_S42_bc37__testmultiplegenomes.RAST.CDS.513 or Carnobacterium_maltaromaticum_S42_bc37__testmultiplegenomes.RAST.CDS.3899 or Carnobacterium_maltaromaticum_S42_bc37__testmultiplegenomes.RAST.CDS.3891 or Carnobacterium_maltaromaticum_S42_bc37__testmultiplegenomes.RAST.CDS.2430 or Carnobacterium_maltaromaticum_S42_bc37__testmultiplegenomes.RAST.CDS.3889 or Carnobacterium_maltaromaticum_S42_bc37__testmultiplegenomes.RAST.CDS.2431 | -
sucrose phosphate alpha D glucosyltransferase | Sucrose + Phosphate → Glucose-1-phosphate + D-Fructose | cytosol_0 | 2.4.1.7 | unknown gene | -

Genes: Carnobacterium_maltaromaticum_S42_bc37__testmultiplegenomes.RAST.CDS.2826, Carnobacterium_maltaromaticum_S42_bc37__testmultiplegenomes.RAST.CDS.2824, Carnobacterium_maltaromaticum_S42_bc37__testmultiplegenomes.RAST.CDS.2827, Carnobacterium_maltaromaticum_S42_bc37__testmultiplegenomes.RAST.CDS.2825, Carnobacterium_maltaromaticum_S42_bc37__testmultiplegenomes.RAST.CDS.2823, Carnobacterium_maltaromaticum_S42_bc37__testmultiplegenomes.RAST.CDS.4201, Carnobacterium_maltaromaticum_S42_bc37__testmultiplegenomes.RAST.CDS.881, Carnobacterium_maltaromaticum_S42_bc37__testmultiplegenomes.RAST.CDS.2429, Carnobacterium_maltaromaticum_S42_bc37__testmultiplegenomes.RAST.CDS.3890, Carnobacterium_maltaromaticum_S42_bc37__testmultiplegenomes.RAST.CDS.514, Carnobacterium_maltaromaticum_S42_bc37__testmultiplegenomes.RAST.CDS.3900, Carnobacterium_maltaromaticum_S42_bc37__testmultiplegenomes.RAST.CDS.513, Carnobacterium_maltaromaticum_S42_bc37__testmultiplegenomes.RAST.CDS.3899, Carnobacterium_maltaromaticum_S42_bc37__testmultiplegenomes.RAST.CDS.3891, Carnobacterium_maltaromaticum_S42_bc37__testmultiplegenomes.RAST.CDS.2430, Carnobacterium_maltaromaticum_S42_bc37__testmultiplegenomes.RAST.CDS.3889, Carnobacterium_maltaromaticum_S42_bc37__testmultiplegenomes.RAST.CDS.2431